1163743.3 (emmamglass/PATHGENN): Folate biosynthesis
Organism: Helicobacter pylori HUP-B14
16 reactions and 14 genes.
The model file names no subsystems; reactions are grouped by the subsystem or pathway that their identifiers have in BiGG, VMH, KEGG or MetaCyc, so a group may be only a fragment of its pathway.
Gene identifiers with a prefix, such as hcn:HPB14_07270, appear to be sequence matches in KEGG and can belong to other species.

1. Dihydroneopterin Aldolase, EC 4.1.2.25
   Dihydroneopterin ⇌ Glycolaldehyde + 6-hydroxymethyl dihydropterin  (cytosol)
   Genes: hcn:HPB14_07270

2. 2-Amino-4-hydroxy-6-hydroxymethyl-7,8-dihydropteridine:4-, EC 2.5.1.15
   ABEE + 6-hydroxymethyl dihydropterin ⇌ H2O + Dihydropteroate  (cytosol)
   Genes: hcn:HPB14_05845

3. 7,8-dihydrofolate synthetase, EC 6.3.2.12, 6.3.2.17
   ATP + L-Glutamate + Dihydropteroate → Dihydrofolate + ADP + Phosphate + H+  (cytosol)
   Genes: hcn:HPB14_07525

4. 2-amino-4-hydroxy-6-hydroxymethyldihydropteridine diphosphokinase, EC 2.7.6.3
   ATP + 6-hydroxymethyl dihydropterin ⇌ AMP + 2 H+ + 2-Amino-4-hydroxy-6-hydroxymethyl-7-8-dihydropteridinediphosphate  (cytosol)
   Genes: hcn:HPB14_02010

5. (2-amino-4-hydroxy-7,8-dihydropteridin-6-yl)methyl-diphosphate:4-aminobenzoate 2-amino-4-hydroxydihydropteridine-6-methenyltransferase, EC 2.5.1.15
   ABEE + 2-Amino-4-hydroxy-6-hydroxymethyl-7-8-dihydropteridinediphosphate → Dihydropteroate + PPi  (cytosol)
   Genes: hcn:HPB14_05845

6. 7-carboxy-7-carbaguanine:ammonia ligase (ADP-forming), EC 6.3.4.20
   2-amino-4-oxo-4,7-dihydro-3H-pyrrolo[2,3-d]pyrimidine-5-carboxylate + ATP + NH3 → 7-Cyano-7-deazaguanine + H2O + ADP + Phosphate + H+  (cytosol)
   Genes: hcn:HPB14_03480

7. Aminodeoxychorismate Synthase, EC 2.6.1.85
   L-Glutamine + Chorismate ⇌ ADC + L-Glutamate  (cytosol)
   Genes: hcn:HPB14_01450

8. Aminodeoxychorismate Lyase, EC 4.1.3.38
   ADC → Pyruvate + H+ + ABEE  (cytosol)
   Genes: hcn:HPB14_01450

9. Gtp 8,9-Hydrolase, EC 3.5.4.16
   H2O + GTP → Formamidopyrimidine nucleoside triphosphate + H+  (cytosol)
   Genes: hcn:HPB14_04670 or hcn:HPB14_04515 or wsu:WS2117

10. Formamidopyrimidine Nucleoside Triphosphate Amidohydrolase, EC 3.5.4.16
   H2O + Formamidopyrimidine nucleoside triphosphate ⇌ 2,5-Diaminopyrimidine nucleoside triphosphate + Formate + H+  (cytosol)
   Genes: hcn:HPB14_04670 or hcn:HPB14_04515 or wsu:WS2117

11. 2,5-Diaminopyrimidine Nucleoside Triphosphate Mutase, EC 3.5.4.16
   2,5-Diaminopyrimidine nucleoside triphosphate ⇌ 2,5-Diamino-6-(5'-triphosphoryl-3',4'-trihydroxy-2'-oxopentyl)- amino-4-oxopyrimidine  (cytosol)
   Genes: hcn:HPB14_04670 or hcn:HPB14_04515 or wsu:WS2117

12. 2-Amino-4-Hydroxy-6-(Erythro-1,2,3-Trihydroxypropyl) Dihydropteridine Triphosphate Hydrolase, EC 3.5.4.16
   2,5-Diamino-6-(5'-triphosphoryl-3',4'-trihydroxy-2'-oxopentyl)- amino-4-oxopyrimidine → H2O + 7,8-Dihydroneopterin 3'-triphosphate  (cytosol)
   Genes: hcn:HPB14_04670 or hcn:HPB14_04515 or wsu:WS2117

13. 2-Amino-4-Hydroxy-6-(Erythro-1,2,3-Trihydroxypropyl) Dihydropteridine Triphosphate Lyase, EC 4.2.3.12
   7,8-Dihydroneopterin 3'-triphosphate ⇌ Triphosphate + 6-Pyruvoyltetrahydropterin  (cytosol)
   Genes: hpye:HPOKI154_00385 or hcn:HPB14_04535

14. 7,8-Dihydroneopterin 3'-Triphosphate Acetaldehyde-Lyase (6-Carboxy-5,6,7,8-Tetrahydropterin And Triphosphate-Forming), EC 4.1.2.50
   H2O + 7,8-Dihydroneopterin 3'-triphosphate ⇌ 2-amino-4-oxo-3,4,5,6,7,8-hexahydropteridine-6-carboxylate + H+ + Acetaldehyde + Triphosphate  (cytosol)
   Genes: hpye:HPOKI154_00385 or hcn:HPB14_04535

15. Dihydroneopterin triphosphate pyrophosphatase, EC 3.6.1.-, 3.6.1.67
   H2O + 7,8-Dihydroneopterin 3'-triphosphate → Dihydroneopterin phosphate + PPi + H+  (cytosol)
   Genes: mbat:BN1208_1327

16. Molybdenum Cofactor Biosynthesis Protein 1, EC 4.1.99.18
   H2O + GTP → 8-amino-2,12,12-trihydroxy-4,4a,5a,6,9,10,11,11a,12,12a-decahydro-[1,3,2]dioxaphosphinino[4',5':5,6]pyrano[3,2-g]pteridine 2-oxide + PPi + H+  (cytosol)
   Genes: lgn:ABM34_05845 or hcn:HPB14_02825

Genes: hcn:HPB14_07270, hcn:HPB14_05845, hpye:HPOKI154_00385, hcn:HPB14_04535, hcn:HPB14_03480, hcn:HPB14_01450, hcn:HPB14_07525, hcn:HPB14_04670, hcn:HPB14_04515, wsu:WS2117, lgn:ABM34_05845, hcn:HPB14_02825, hcn:HPB14_02010, mbat:BN1208_1327